Nicotinate and nicotinamide metabolism in Ruminococcus gauvreauii DSM 19829
Subsystem of . (ModelSEED/MicrobiomeNotebooks), a genome-scale metabolic model of Ruminococcus gauvreauii DSM 19829. It holds 17 reactions and 14 genes.
The model file names no subsystems; reactions are grouped by the subsystem or pathway that their identifiers have in BiGG, VMH, KEGG or MetaCyc, so a group may be only a fragment of its pathway.

1. NAD+ phosphohydrolase (rxn00076_c0), EC 3.6.1.22, 3.6.1.9
   H2O + NAD → AMP + 2 H+ + Nicotinamide ribonucleotide  (cytosol)
   Genes: DBGIOG_03595

2. Nicotinamide ribonucleotide phosphohydrolase (rxn01670_c0), EC 3.1.3.5
   H2O + Nicotinamide ribonucleotide → Phosphate + N-Ribosylnicotinamide  (cytosol)
   Genes: DBGIOG_00070 or DBGIOG_18475

3. N-Ribosylnicotinamide:orthophosphate ribosyltransferase (rxn01646_c0), EC 2.4.2.1
   Phosphate + N-Ribosylnicotinamide ⇌ H+ + Nicotinamide + Ribose 1-phosphate  (cytosol)
   Genes: DBGIOG_16450

4. Nicotinamide amidohydrolase (rxn00938_c0), EC 3.5.1.19, 3.5.1.4
   H2O + Nicotinamide → NH3 + Niacin  (cytosol)
   Genes: DBGIOG_16050

5. nicotinic acid mononucleotide pyrophosphorylase (rxn08981_c0), EC 2.4.2.11, 6.3.4.21
   H2O + ATP + PRPP + Niacin → ADP + Phosphate + PPi + H+ + Nicotinate ribonucleotide  (cytosol)
   Genes: DBGIOG_09630

6. Nicotinate D-ribonucleotide phosphohydrolase (rxn02400_c0), EC 3.1.3.5
   H2O + Nicotinate ribonucleotide → Phosphate + Nicotinate D-ribonucleoside  (cytosol)
   Genes: DBGIOG_00070 or DBGIOG_18475 or DBGIOG_02695

7. Nicotinate D-ribonucleoside:orthophosphate ribosyltransferase (rxn01647_c0), EC 2.4.2.1
   Phosphate + Nicotinate D-ribonucleoside ⇌ H+ + Niacin + Ribose 1-phosphate  (cytosol)
   Genes: DBGIOG_16450

8. Nicotinate D-ribonucleotide:diphosphate phosphoribosyltransferase (rxn01265_c0), EC 2.4.2.11
   PPi + Nicotinate ribonucleotide ⇌ PRPP + Niacin  (cytosol)
   Genes: DBGIOG_09630

9. Nicotinate-nucleotide:pyrophosphate phosphoribosyltransferase (carboxylating) (rxn02402_c0), EC 2.4.2.19
   H+ + PRPP + Quinolinate → CO2 + PPi + Nicotinate ribonucleotide  (cytosol)
   Genes: DBGIOG_03110

10. Nicotinamide-D-ribonucleotide amidohydrolase (rxn01669_c0), EC 3.5.1.42
   H2O + Nicotinamide ribonucleotide ⇌ NH3 + Nicotinate ribonucleotide  (cytosol)
   Genes: DBGIOG_00250

11. ATP:nicotinamide-nucleotide adenylyltransferase (rxn02155_c0), EC 2.7.7.1, 2.7.7.18
   ATP + Nicotinate ribonucleotide ⇌ PPi + Deamido-NAD  (cytosol)
   Genes: DBGIOG_00715

12. Deamido-NAD+:L-glutamine amido-ligase (AMP-forming) (rxn00190_c0), EC 6.3.5.1
   H2O + ATP + L-Glutamine + Deamido-NAD → NAD + PPi + AMP + L-Glutamate + 2 H+  (cytosol)
   Genes: DBGIOG_04420

13. deamido-NAD+:ammonia ligase (AMP-forming) (rxn00138_c0), EC 6.3.1.5, 6.3.5.1
   ATP + NH3 + Deamido-NAD → NAD + PPi + AMP + 2 H+  (cytosol)
   Genes: DBGIOG_04420

14. ATP:nicotinamide-nucleotide adenylyltransferase (rxn00105_c0), EC 2.7.7.1, 2.7.7.18
   ATP + Nicotinamide ribonucleotide → NAD + PPi  (cytosol)
   Genes: DBGIOG_00715

15. ATP:NAD+ 2'-phosphotransferase (rxn00077_c0), EC 2.7.1.23
   ATP + NAD ⇌ NADP + ADP + H+  (cytosol)
   Genes: DBGIOG_02050

16. L-aspartate:oxygen oxidoreductase (rxn00338_c0), EC 1.4.3.16
   O2 + L-Aspartate → H2O2 + H+ + Iminoaspartate  (cytosol)
   Genes: DBGIOG_03115

17. glycerone phosphate:iminosuccinate alkyltransferase (cyclizing) (rxn02988_c0), EC 2.5.1.72
   Glycerone-phosphate + Iminoaspartate → 2 H2O + Phosphate + Quinolinate  (cytosol)
   Genes: DBGIOG_03120

Genes: DBGIOG_03120, DBGIOG_00070, DBGIOG_18475, DBGIOG_02695, DBGIOG_04420, DBGIOG_00250, DBGIOG_03110, DBGIOG_16050, DBGIOG_00715, DBGIOG_16450, DBGIOG_09630, DBGIOG_03595, DBGIOG_02050, DBGIOG_03115